A KEGG organism pathway
Organism: Aggregatibacter actinomycetemcomitans D7S-1 (Prokaryotes > Bacteria > other Gammaproteobacteria > Aggregatibacter)
Projected from a reference pathway through KEGG orthologs, so not all of it need apply to this organism.

## Genes
* secY (D7S_00783): preprotein translocase subunit SecY [K03076]
* D7S_01712: preprotein translocase subunit SecE [K03073]
* D7S_01516: preprotein translocase subunit SecG [K03075]
* secD (D7S_00531): preprotein translocase subunit SecD [K03072]
* D7S_00532: preprotein translocase subunit SecF [K03074]
* D7S_00530: putative membrane protein [K03210]
* D7S_01961: membrane protein insertase [K03217]
* secA (D7S_01121): preprotein translocase subunit SecA [K03070; EC 7.4.2.8]
* D7S_01222: preprotein translocase subunit SecB [K03071]
* D7S_01143: signal recognition particle [K03106; EC 3.6.5.4]
* D7S_01750: cell division protein FtsY [K03110]
* D7S_00797: preprotein translocase subunit TatA [K03116]
* D7S_00796: preprotein translocase subunit TatB [K03117]
* D7S_00795: twin-arginine protein translocation system subunit TatC [K03118]
* D7S_01965: signal peptidase [K03100; EC 3.4.21.89]
* D7S_01855: peptidase A8 [K03101; EC 3.4.23.36]

Name of this pathway: Protein export - Aggregatibacter actinomycetemcomitans D7S-1
KEGG pathway aan03060
Class: Genetic Information Processing > Folding, sorting and degradation
